A KEGG organism pathway
Organism: Campylobacter coli CVM N29710 (Prokaryotes > Bacteria > Campylobacterota > Campylobacter)
Genes are placed on KEGG's reference pathway by orthology. The organism may not use every step.

[Reaction sequence 1 (genes listed for only part of it)]
1) D-Glyceraldehyde 3-phosphate + Pyruvate <=> 1-Deoxy-D-xylulose 5-phosphate. Pyruvate + D-Glyceraldehyde 3-phosphate <=> 1-Deoxy-D-xylulose 5-phosphate + CO2 (R05636, EC 2.2.1.7). Catalysed by 1-deoxy-D-xylulose-5-phosphate synthase: G157_07045.
2) 1-Deoxy-D-xylulose 5-phosphate => 2-C-Methyl-D-erythritol 4-phosphate. 2-C-Methyl-D-erythritol 4-phosphate + NADP+ <=> 1-Deoxy-D-xylulose 5-phosphate + NADPH + H+ (R05688, EC 1.1.1.267). Catalysed by 1-deoxy-D-xylulose-5-phosphate reductoisomerase: G157_02095.
3) 2-C-Methyl-D-erythritol 4-phosphate => 4-(Cytidine 5'-diphospho)-2-C-methyl-D-erythritol. 2-C-Methyl-D-erythritol 4-phosphate + CTP <=> 4-(Cytidine 5'-diphospho)-2-C-methyl-D-erythritol + Diphosphate (R05633, EC 2.7.7.60). Catalysed by 2-C-methyl-D-erythritol 4-phosphate cytidylyltransferase / 2-C-methyl-D-erythritol 2,4-cyclodiphosphate synthase: ispDF (G157_00795).
4) 4-(Cytidine 5'-diphospho)-2-C-methyl-D-erythritol => 2-Phospho-4-(cytidine 5'-diphospho)-2-C-methyl-D-erythritol. 4-(Cytidine 5'-diphospho)-2-C-methyl-D-erythritol + ATP <=> 2-Phospho-4-(cytidine 5'-diphospho)-2-C-methyl-D-erythritol + ADP (R05634, EC 2.7.1.148). Catalysed by 4-diphosphocytidyl-2-C-methyl-D-erythritol kinase: G157_03400.
5) 2-Phospho-4-(cytidine 5'-diphospho)-2-C-methyl-D-erythritol => 2-C-Methyl-D-erythritol 2,4-cyclodiphosphate. 2-Phospho-4-(cytidine 5'-diphospho)-2-C-methyl-D-erythritol <=> 2-C-Methyl-D-erythritol 2,4-cyclodiphosphate + CMP (R05637, EC 4.6.1.12). Catalysed by 2-C-methyl-D-erythritol 4-phosphate cytidylyltransferase / 2-C-methyl-D-erythritol 2,4-cyclodiphosphate synthase: ispDF.
6) 2-C-Methyl-D-erythritol 2,4-cyclodiphosphate => 1-Hydroxy-2-methyl-2-butenyl 4-diphosphate. 2-C-Methyl-D-erythritol 2,4-cyclodiphosphate + 2 Reduced ferredoxin <=> 1-Hydroxy-2-methyl-2-butenyl 4-diphosphate + H2O + 2 Oxidized ferredoxin (R08689, EC 1.17.7.1). Catalysed by (E)-4-hydroxy-3-methylbut-2-enyl-diphosphate synthase: ispG (G157_05405). Alternatively: 1-Hydroxy-2-methyl-2-butenyl 4-diphosphate + H2O + Oxidized flavodoxin <=> 2-C-Methyl-D-erythritol 2,4-cyclodiphosphate + Reduced flavodoxin (R10859, EC 1.17.7.3). Catalysed by (E)-4-hydroxy-3-methylbut-2-enyl-diphosphate synthase: ispG.
7) 1-Hydroxy-2-methyl-2-butenyl 4-diphosphate => Isopentenyl diphosphate. 1-Hydroxy-2-methyl-2-butenyl 4-diphosphate + 2 Reduced ferredoxin + 2 H+ <=> Isopentenyl diphosphate + 2 Oxidized ferredoxin + H2O (R05884, EC 1.17.7.4). Catalysed by 4-hydroxy-3-methylbut-2-en-1-yl diphosphate reductase: ispH (G157_04315).
8) Isopentenyl diphosphate <=> Dimethylallyl diphosphate. Reaction R01123. No gene is listed for this step.

[Reaction sequence 2]
1) Dimethylallyl diphosphate + Isopentenyl diphosphate => Geranyl diphosphate. Dimethylallyl diphosphate + Isopentenyl diphosphate <=> Diphosphate + Geranyl diphosphate (R01658, EC 2.5.1.1). Catalysed by geranylgeranyl diphosphate synthase, type II: G157_00555.
2) Geranyl diphosphate + Isopentenyl diphosphate => trans,trans-Farnesyl diphosphate. Geranyl diphosphate + Isopentenyl diphosphate <=> Diphosphate + trans,trans-Farnesyl diphosphate (R02003, EC 2.5.1.10). Catalysed by geranylgeranyl diphosphate synthase, type II: G157_00555.
3) trans,trans-Farnesyl diphosphate + Isopentenyl diphosphate => Geranylgeranyl diphosphate. trans,trans-Farnesyl diphosphate + Isopentenyl diphosphate <=> Diphosphate + Geranylgeranyl diphosphate (R02061, EC 2.5.1.29). Catalysed by geranylgeranyl diphosphate synthase, type II: G157_00555.

[Further reactions]
  trans-Anhydromevalonate 5-phosphate => Isopentenyl phosphate. trans-Anhydromevalonate 5-phosphate <=> Isopentenyl phosphate + CO2 (R12895, EC 4.1.1.126). Catalysed by flavin prenyltransferase: G157_05080.
  1-Hydroxy-2-methyl-2-butenyl 4-diphosphate => Dimethylallyl diphosphate. Dimethylallyl diphosphate + 2 Oxidized ferredoxin + H2O <=> 1-Hydroxy-2-methyl-2-butenyl 4-diphosphate + 2 Reduced ferredoxin + 2 H+ (R08210, EC 1.17.7.4). Catalysed by 4-hydroxy-3-methylbut-2-en-1-yl diphosphate reductase: ispH.
  trans,trans-Farnesyl diphosphate => di-trans,poly-cis-Undecaprenyl diphosphate. trans,trans-Farnesyl diphosphate + 8 Isopentenyl diphosphate <=> di-trans,poly-cis-Undecaprenyl diphosphate + 8 Diphosphate (R06447, EC 2.5.1.31). Catalysed by undecaprenyl diphosphate synthase: G157_04790.
  trans,trans-Farnesyl diphosphate => all-trans-Octaprenyl diphosphate. trans,trans-Farnesyl diphosphate + 5 Isopentenyl diphosphate <=> all-trans-Octaprenyl diphosphate + 5 Diphosphate (R09248, EC 2.5.1.90). Catalysed by octaprenyl-diphosphate synthase: G157_05960.

This pathway is Terpenoid backbone biosynthesis - Campylobacter coli CVM N29710.
KEGG pathway ccc00900
Class: Metabolism > Metabolism of terpenoids and polyketides
